A KEGG organism pathway
Organism: Moraxella sp. K23 (Prokaryotes > Bacteria > other Gammaproteobacteria > Moraxella)
The steps and any description are KEGG's general ones. This genome's genes are matched to them by orthology.
Only part of this genome's gene assignments is listed here.

## Reactions
- Links L-Aspartate 4-semialdehyde and L-2,4-Diaminobutanoate. L-Glutamate + L-Aspartate 4-semialdehyde <=> 2-Oxoglutarate + L-2,4-Diaminobutanoate (R06977, EC 2.6.1.76). Catalysed by diaminobutyrate-2-oxoglutarate transaminase: MOXK23_01030.

The pathway described above: Biosynthesis of various siderophores - Moraxella sp. K23
KEGG pathway morx00975
Class: Metabolism > Biosynthesis of other secondary metabolites
